De Novo Triacylglycerol Biosynthesis TG(8:0/18:0/i-13:0) (SMP0110174, PW111217)

Organism: Bos taurus
Category: Metabolic
Propagated by homology from PW038179

Summary:
A triglyceride (TG, triacylglycerol, TAG, or triacylglyceride) is an ester derived from glycerol and three fatty acids. Triglycerides are the main constituents of body fat in humans and other animals, as well as vegetable fat. They are also present in the blood to enable the bidirectional transference of adipose fat and blood glucose from the liver, and are a major component of human skin oils (Wikipedia). De novo biosynthesis of triglycerides is also known as the phosphatidic acid pathway, and it is mainly associated with the liver and adipose tissue. All membrane-localized enzymes are coloured dark green in the image. First, dihydroxyacetone phosphate (or glycerone phosphate) from glycolysis is used by the cytosolic enzyme glycerol-3-phosphate dehydrogenase [NAD(+)] to synthesize sn-glycerol 3-phosphate. Second, the mitochondrial outer membrane enzyme glycerol-3-phosphate acyltransferase esterifies an acyl-group to the sn-1 position of sn-glycerol 3-phosphate to form 1-acyl-sn-glycerol 3-phosphate (lysophosphatidic acid or LPA). The next three steps are localized to the endoplasmic reticulum membrane. The enzyme 1-acyl-sn-glycerol-3-phosphate acyltransferase converts LPA into phosphatidic acid (1,2-diacyl-sn-glycerol 3-phosphate) by esterifying an acyl-group to the sn-2 position of the glycerol backbone. Next, magnesium-dependent phosphatidate phosphatase catalyzes the conversion of phosphatidic acid into diacylglycerol. Last, the enzyme diacylglycerol O-acyltransferase synthesizes triacylglycerol from diacylglycerol and a fatty acyl-CoA.

Steps:
1. NADH + Dihydroxyacetone phosphate + Hydrogen Ion => NAD + Glycerol 3-phosphate; catalyst: Glycerol-3-phosphate dehydrogenase [NAD(+)], cytoplasmic (GPD1)
2. Octanoyl-CoA + Glycerol 3-phosphate => Coenzyme A + LPA(8:0/0:0); catalyst: Dihydroxyacetone phosphate acyltransferase (GNPAT)
3. Transport: LPA(8:0/0:0) [Mitochondrial Outer Membrane] => LPA(8:0/0:0) [Endoplasmic Reticulum Membrane]
4. LPA(8:0/0:0) + Stearoyl-CoA => Coenzyme A + PA(8:0/18:0); catalyst: 1-acyl-sn-glycerol-3-phosphate acyltransferase alpha (AGPAT1)
5. Water + PA(8:0/18:0) => DG(8:0/18:0/0:0) + Phosphate; catalyst: Lipin 1 (LPIN1)
6. DG(8:0/18:0/0:0) + Isotridecanoyl-CoA => TG(8:0/18:0/i-13:0) + Coenzyme A; catalyst: Diacylglycerol O-acyltransferase 1 (DGAT1)

Linked pathways:
Glycolysis via Dihydroxyacetone phosphate

Proteins:
Glycerol-3-phosphate dehydrogenase [NAD(+)], cytoplasmic (GPD1, Q5EA88); Dihydroxyacetone phosphate acyltransferase (GNPAT, A4IF87); Lipin 1 (LPIN1, E1BPE8); Diacylglycerol O-acyltransferase 1 (DGAT1, Q8MK44); 1-acyl-sn-glycerol-3-phosphate acyltransferase alpha (AGPAT1, Q95JH2)

Metabolites:
Coenzyme A; DG(8:0/18:0/0:0); Dihydroxyacetone phosphate; Glycerol 3-phosphate; Hydrogen Ion; Isotridecanoyl-CoA; LPA(8:0/0:0); NAD; NADH; Octanoyl-CoA; PA(8:0/18:0); Phosphate; Stearoyl-CoA; TG(8:0/18:0/i-13:0); Water

References:
PMID 8944226